. (ModelSEED/MicrobiomeNotebooks): Taurine and hypotaurine metabolism
Organism: Agathobacter rectalis ATCC 33656
3 reactions and 2 genes.
The model file names no subsystems; reactions are grouped by the subsystem or pathway that their identifiers have in BiGG, VMH, KEGG or MetaCyc, so a group may be only a fragment of its pathway.

reaction | equation | compartment | EC | gene rule | PMID
rxn00225_c0: ATP:acetate phosphotransferase | ATP + Acetate <-> ADP + Acetylphosphate | cytosol | 2.7.2.1, 2.7.2.15 | PDNKFB_04960 | -
rxn00173_c0: acetyl-CoA:phosphate acetyltransferase | Phosphate + Acetyl-CoA <-> CoA + Acetylphosphate | cytosol | 2.3.1.8 | PDNKFB_05205 | -
rxn03923_c0: acetyl-phosphate:sulfite S-acetyltransferase (acyl-phosphate hydrolysing, 2-oxoethyl-forming) | Sulfite + Acetylphosphate -> Phosphate + Sulfoacetaldehyde | cytosol | 2.3.3.15 | - | -